iNaus (maureencarey/paradigm): genome-scale metabolic model of an organism or community that the file does not name
File final_NausubeliERTm2.xml in the GitHub repository maureencarey/paradigm.

The model has 1048 reactions, 956 metabolites and 77 genes. Metabolites by compartment: cytoplasm 793, extracellular 163.
The model file names no subsystems; reactions are grouped by the subsystem or pathway that their identifiers have in BiGG, VMH, KEGG or MetaCyc, so a group may be only a fragment of its pathway.

Subsystems (reactions, genes):
- Exchange and demand reactions: 163, 0
- Glycerolipid metabolism: 87, 0
- Glycerophospholipid metabolism: 74, 5
- Transport, extracellular: 61, 6
- Transport: 52, 0
- Nucleotide Salvage Pathway: 46, 3
- Transport, Inner Membrane: 45, 0
- Cell Envelope Biosynthesis: 35, 0
- Cofactor and Prosthetic Group Biosynthesis: 35, 12
- Phosphoglycerolipid metabolism: 33, 0
- Reactions with no subsystem: 24, 0
- tRNA charging: 21, 2
- Glycolysis / Gluconeogenesis: 20, 5
- Lipopolysaccharide Biosynthesis / Recycling: 20, 0
- Fatty Acid Metabolism: 18, 0
- Phospholipid Biosynthesis: 13, 0
- Lipids: 13, 0
- Fatty acid biosynthesis: 13, 0
- Alternate Carbon Metabolism: 12, 2
- Valine, leucine and isoleucine degradation: 11, 0
- Peptide metabolism: 10, 0
- Oxidative Phosphorylation: 8, 0
- Fatty acid activation: 8, 0
- Pentose phosphate pathway: 8, 1
- Triacylglycerol biosynthesis: 8, 0
- Nucleotide Metabolism: 7, 0
- Fatty acid elongation: 7, 0
- Nucleotides: 7, 4
- Purine metabolism: 6, 2
- Inorganic Ion Transport and Metabolism: 6, 1
- Methionine Metabolism: 5, 0
- Purine and Pyrimidine Biosynthesis: 5, 0
- N-Glycan biosynthesis: 5, 2
- Lipid & Cell Wall Metabolism: 4, 0
- Glutathione metabolism: 4, 0
- Pyruvate metabolism: 4, 1
- Cysteine Metabolism: 4, 0
- Glycine, serine and threonine metabolism: 4, 0
- Valine, leucine, and isoleucine metabolism: 4, 0
- Triacylglycerol degradation: 4, 0
- Nitrogen metabolism: 3, 0
- Membrane Lipid Metabolism: 3, 0
- Alanine and Aspartate Metabolism: 3, 1
- Pyrimidine metabolism: 3, 0
- Energy Metabolism: 3, 0
- Inositol phosphate metabolism: 3, 4
- Central Metabolism: 3, 2
- Folate biosynthesis: 3, 0
- Starch and sucrose metabolism: 3, 5
- Glycoprotein Metabolism: 3, 0
- Glycolysis / Gluconeogenesis;Carbon fixation: 3, 1
- Lipopolysaccharide/O-antigen Biosynthesis: 3, 0
- Fatty acid biosynthesis: Long chain omega-3 synthesis: 3, 0
- Biomass and maintenance functions: 2, 6
- Folate Metabolism: 2, 0
- Sphingolipid metabolism: 2, 0
- Aminosugars metabolism: 2, 0
- Glutamate metabolism: 2, 2
- Redox Metabolism: 2, 0
- Amino sugar and nucleotide sugar metabolism: 2, 0
- Fatty Acid Degradation: 2, 0
- Fructose and mannose metabolism: 2, 1
- TCA cycle: 2, 0
- Phospholipid Metabolism: 2, 0
- Quinone Biosynthesis: 2, 0
- One carbon pool by folate: 2, 0
- Sulfur metabolism: 2, 0
- Methylglyoxal Metabolism: 2, 3
- Arginine and proline metabolism: 2, 0
- Anaplerotic Reactions: 2, 0
- Selenoamino acid metabolism: 2, 0
- Porphyrin and chlorophyll metabolism: 2, 1
- Fatty acid synthesis: 2, 0
- Carotenoid biosynthesis: 2, 0
- Valine, leucine and isoleucine biosynthesis: 2, 0
- Vitamin B6 metabolism: 2, 0
- Membrane bioenergetics: 2, 0
- Citric Acid Cycle: 2, 0
- Fatty acid oxidation: 2, 0
- Teichoic acid biosynthesis: 1, 0
- Gluconeogenesis: 1, 0
- ATP-driven transport: 1, 0
- Cofactor recycling: 1, 0
- Riboflavin metabolism: 1, 0
- Cholesterol metabolism: 1, 0
- ORN transport: 1, 0
- Carbohydrates and related molecules: 1, 0
- Phosphate and sulfur: 1, 0
- Glycine and Serine Metabolism: 1, 0
- Other Amino Acid Metabolism: 1, 0
- Butanoate metabolism: 1, 0
- Propanoate metabolism: 1, 0
- Lipid Metabolism: 1, 0
- Translation: 1, 0
- Biosynthesis of unsaturated fatty acids: 1, 0
- Alternate Carbon, Butanediol Metabolism: 1, 0
- Vitamins and Cofactor Biosynthesis: 1, 5
- Pentose and glucuronate interconversions: 1, 2
- NAD Metabolism: 1, 1
- Peptidoglycan Metabolism: 1, 1
- Drug metabolism - cytochrome P450: 1, 1
- Aromatic Acid Breakdown: 1, 1
- Asparagine metabolism: 1, 1
- Cofactor and Prosthetic Group Metabolism: 1, 1
- Taurine and hypotaurine metabolism: 1, 1
- Threonine and Lysine Metabolism: 1, 1
- TETRAHYDROBIOPTERIN METABOLISM: 1, 1
- SUC transport: 1, 0
- Glycolysis/Gluconeogensis/Butanoate metabolism: 1, 0
- Pyruvate metabolism;Glyoxylate metabolism: 1, 0
- Amino acids and related molecules: 1, 0
- Carbon fixation: 1, 0
- Lysine metabolism: 1, 1
- Alanine and aspartate metabolism;Nitrogen metabolism: 1, 1
- Glycolysis / Gluconeogenesis;Alanine and aspartate metabolism: 1, 0
- Intracellular demand: 1, 0
- Pyridoxine Metabolism: 1, 0
- Alternate Carbon and Nitrogen source, Dipeptide Metabolism: 1, 0
- Amino acid metabolism: Cysteine and Methionine metabolism: 1, 0
- Pyruvate metabolism;CO2 fixation: 1, 0
- Transport, Peroxisomal: 1, 0
- Vitamins & Cofactor Biosynthesis: 1, 0

Biomass reaction generic_biomass: 0.1364 L-Alanine + 0.1349 L-Arginine + 0.6245 L-Asparagine + 0.2994 L-Aspartate + 60.01 ATP + 0.0674 L-Cysteine + 0.1353 L-Glutamine + 0.3505 L-Glutamate + 0.1827 Glycine + 0.1063 L-Histidine + 0.3566 L-Isoleucine + 0.3405 L-Leucine + 0.5124 L-Lysine + 0.1019 L-Methionine + 0.1823 L-Phenylalanine + 0.1085 L-Proline + 0.3055 L-Serine + 0.2045 L-Threonine + 0.02095 L-Tryptophan + 0.1379 L-Tyrosine + 0.203 L-Valine => 59.81 ADP + biomass + 59.81 H+ + 59.806 Phosphate

Biomass reaction protein aggregate reaction for biomass: 0.1364 L-Alanyl-tRNA(Ala) + 0.1349 L-Arginyl-tRNA(Arg) + 0.6245 L-Asparaginyl-tRNA(Asn) + 0.2994 L-Aspartyl-tRNA(Asp) + 0.0674 L-Cysteinyl-tRNA(Cys) + 0.1 N Formylmethionyl tRNA + 0.1353 L-Glutaminyl-tRNA(Gln) + 0.3505 L-Glutamyl-tRNA(Glu) + 0.1827 Glycyl-tRNA(Gly) + 0.1063 L-Histidyl-tRNA(His) + 0.3566 L-Isoleucyl-tRNA(Ile) + 0.3405 L-Leucyl-tRNA(Leu) + 0.5124 L-Lysine-tRNA (Lys) + 0.1019 L-Methionyl-tRNA (Met) + 0.1823 L-Phenylalanyl-tRNA(Phe) + 0.1085 L-Prolyl-tRNA(Pro) + 0.3055 L-Seryl-tRNA(Ser) + 0.2045 L-Threonyl-tRNA(Thr) + 0.02095 L-Tryptophanyl-tRNA(Trp) + 0.1379 L-Tyrosyl-tRNA(Tyr) + 0.203 L-Valyl-tRNA(Val) => protein